Cardiolipin Biosynthesis CL(13:0/21:0/21:0/i-21:0) (SMP0195904)

Organism: Homo sapiens
Category: Metabolite Pathway / Metabolic

Description
Cardiolipin (CL) is an important component of the inner mitochondrial membrane where it constitutes about 20% of the total lipid composition. It is essential for the optimal function of numerous enzymes that are involved in mitochondrial energy metabolism (Wikipedia). Cardiolipin biosynthesis occurs mainly in the mitochondria, but there also exists an alternative synthesis route for CDP-diacylglycerol that takes place in the endoplasmic reticulum. This second route may supplement this pathway. All membrane-localized enzymes are coloured dark green in the image. First, dihydroxyacetone phosphate (or glycerone phosphate) from glycolysis is used by the cytosolic enzyme glycerol-3-phosphate dehydrogenase [NAD(+)] to synthesize sn-glycerol 3-phosphate. Second, the mitochondrial outer membrane enzyme glycerol-3-phosphate acyltransferase esterifies an acyl-group to the sn-1 position of sn-glycerol 3-phosphate to form 1-acyl-sn-glycerol 3-phosphate (lysophosphatidic acid or LPA). Third, the enzyme 1-acyl-sn-glycerol-3-phosphate acyltransferase converts LPA into phosphatidic acid (PA or 1,2-diacyl-sn-glycerol 3-phosphate) by esterifying an acyl-group to the sn-2 position of the glycerol backbone. PA is then transferred to the inner mitochondrial membrane to continue cardiolipin synthesis. Fourth, magnesium-dependent phosphatidate cytidylyltransferase catalyzes the conversion of PA into CDP-diacylglycerol. Fifth, CDP-diacylglycerol--glycerol-3-phosphate 3-phosphatidyltransferase synthesizes phosphatidylglycerophosphate (PGP). Sixth, phosphatidylglycerophosphatase and protein-tyrosine phosphatase dephosphorylates PGP to form phosphatidylglycerol (PG). Last, cardiolipin synthase catalyzes the synthesis of cardiolipin by transferring a phosphatidyl group from a second CDP-diacylglycerol to PG. It requires a divalent metal cation cofactor.

References
PMID 16678169, PMID 21173190, PMID 22409430, PMID 16460752, PMID 24549054, PMID 7772607, PMID 14702039, PMID 17974005